Model Exported from COBRA Toolbox (SysBioGTU/iPc610-PrevotellaCopri): Cofactor and Prosthetic Group Biosynthesis
Organism: an organism or community that the file does not name
77 reactions and 50 genes.

1. 4-aminobenzoate synthase, EC 4.1.3.38
   4-amino-4-deoxychorismate -> proton + pyruvate + 4-Aminobenzoate  (cytoplasm)
   Genes: PREVCOP_04480
   Note: Included by getModelFromHomology

2. 1-deoxy-D-xylulose 5-phosphate synthase, EC 2.2.1.7
   proton + pyruvate + Glyceraldehyde 3-phosphate -> CO2 + 1-deoxy-D-xylulose 5-phosphate  (cytoplasm)
   Genes: PREVCOP_04489 or dxs
   Note: Included by getModelFromHomology

3. 1-deoxy-D-xylulose reductoisomerase, EC 1.1.1.267
   proton + Nicotinamide adenine dinucleotide phosphate - reduced + 1-deoxy-D-xylulose 5-phosphate -> Nicotinamide adenine dinucleotide phosphate + 2-C-methyl-D-erythritol 4-phosphate  (cytoplasm)
   Genes: dxr
   Note: Included by getModelFromHomology

4. 2-C-methyl-D-erythritol 4-phosphate cytidylyltransferase, EC 2.7.7.60
   proton + CTP + 2-C-methyl-D-erythritol 4-phosphate -> Diphosphate + 4-(cytidine 5'-diphospho)-2-C-methyl-D-erythritol  (cytoplasm)
   Genes: PREVCOP_05289 or ispD
   Note: Included by getModelFromHomology

5. 4-(cytidine 5'-diphospho)-2-C-methyl-D-erythritol kinase, EC 2.7.1.148
   ATP(4-) + 4-(cytidine 5'-diphospho)-2-C-methyl-D-erythritol -> proton + ADP + 2-phospho-4-(cytidine 5'-diphospho)-2-C-methyl-D-erythritol  (cytoplasm)
   Genes: ispE
   Note: Included by getModelFromHomology

6. 2-C-methyl-D-erythritol 2,4-cyclodiphosphate synthase, EC 4.6.1.12
   2-phospho-4-(cytidine 5'-diphospho)-2-C-methyl-D-erythritol -> CMP + 2-C-methyl-D-erythritol 2,4-cyclodiphosphate  (cytoplasm)
   Genes: ispF
   Note: Included by getModelFromHomology

7. 2C-methyl-D-erythritol 2,4 cyclodiphosphate dehydratase
   Nicotinamide adenine dinucleotide - reduced + 2-C-methyl-D-erythritol 2,4-cyclodiphosphate -> H2O + Nicotinamide adenine dinucleotide + 1-hydroxy-2-methyl-2-(E)-butenyl 4-diphosphate  (cytoplasm)
   Genes: ispG
   Note: Included by getModelFromHomology

8. 1-hydroxy-2-methyl-2-(E)-butenyl 4-diphosphate reductase (dmpp), EC 1.17.1.2
   proton + Nicotinamide adenine dinucleotide - reduced + 1-hydroxy-2-methyl-2-(E)-butenyl 4-diphosphate -> H2O + Nicotinamide adenine dinucleotide + Dimethylallyl diphosphate  (cytoplasm)
   Genes: ispH
   Note: Included by getModelFromHomology

9. dimethylallyltranstransferase, EC 2.5.1.1
   Dimethylallyl diphosphate + Isopentenyl diphosphate -> Diphosphate + Geranyl diphosphate  (cytoplasm)
   Genes: PREVCOP_06233 or PREVCOP_05083
   Note: Included by getModelFromHomology

10. geranyltranstransferase, EC 2.5.1.10
   Isopentenyl diphosphate + Geranyl diphosphate -> Diphosphate + Farnesyl diphosphate  (cytoplasm)
   Genes: PREVCOP_06233 or PREVCOP_05083
   Note: Included by getModelFromHomology

11. trans,trans-Farnesyl-diphosphateisopentenyl-diphosphate, EC 2.5.1.29
   Isopentenyl diphosphate + Farnesyl diphosphate -> Diphosphate + Geranylgeranyl diphosphate  (cytoplasm)
   Genes: PREVCOP_06233 or PREVCOP_05083
   Note: Included by getModelFromHomology

12. geranylgeranyltranstransferase, EC 2.5.1.81
   Isopentenyl diphosphate + Geranylgeranyl diphosphate -> Diphosphate + all-trans-Pentaprenyl diphosphate  (cytoplasm)
   Genes: PREVCOP_06233 or PREVCOP_05083
   Note: Included by getModelFromHomology

13. trans-pentaprenyltranstransferase, EC 2.5.1.-
   Isopentenyl diphosphate + all-trans-Pentaprenyl diphosphate -> Diphosphate + all-trans-Hexaprenyl diphosphate  (cytoplasm)
   Genes: PREVCOP_06233 or PREVCOP_05083
   Note: Included by getModelFromHomology

14. trans-hexaprenyltranstransferase, EC 2.5.1.-
   Isopentenyl diphosphate + all-trans-Hexaprenyl diphosphate -> Diphosphate + all-trans-Heptaprenyl diphosphate  (cytoplasm)
   Genes: PREVCOP_06233 or PREVCOP_05083
   Note: Included by getModelFromHomology

15. 1,4-dihydroxy-2-naphthoate octaprenyltransferase (demethylmenaquinone 7)
   proton + 1,4-Dihydroxy-2-naphthoate + all-trans-Heptaprenyl diphosphate -> CO2 + Diphosphate + 2dmmql7  (cytoplasm)
   Genes: menA or menA
   Note: Included by getModelFromHomology

16. S-adenosylmethione:2-demthylmenaquinone methyltransferase (menaquinone 7)
   S-Adenosyl-L-methionine + 2dmmql7 -> proton + S-Adenosyl-L-homocysteine + Menaquinol 7  (cytoplasm)
   Genes: ubiEmenG
   Note: Included by getModelFromHomology

17. all-trans-Heptaprenyltransferase
   Isopentenyl diphosphate + all-trans-Heptaprenyl diphosphate -> Diphosphate + all-trans-Octaprenyl diphosphate  (cytoplasm)
   Genes: PREVCOP_06233 or PREVCOP_05083
   Note: Included by getModelFromHomology

18. 1,4-dihydroxy-2-naphthoate octaprenyltransferase, EC 2.5.1.74
   proton + 1,4-Dihydroxy-2-naphthoate + all-trans-Octaprenyl diphosphate -> CO2 + Diphosphate + 2-Demethylmenaquinol 8  (cytoplasm)
   Genes: menA or menA
   Note: Included by getModelFromHomology

19. S-adenosylmethione:2-demthylmenaquinole methyltransferase (menaquinone 8), EC 2.1.1.163
   S-Adenosyl-L-methionine + 2-Demethylmenaquinol 8 -> proton + S-Adenosyl-L-homocysteine + Menaquinol 8  (cytoplasm)
   Genes: ubiEmenG
   Note: Included by getModelFromHomology

20. Undecaprenyl diphosphate synthase, EC 2.5.1, 2.5.1.31, 2.5.1.
   8 Isopentenyl diphosphate + Farnesyl diphosphate -> 8 Diphosphate + Undecaprenyl diphosphate  (cytoplasm)
   Genes: uppS
   Note: Included by getModelFromHomology

21. 1,4-dihydroxy-2-naphthoate octaprenyltransferase (demethylmenaquinone 11)
   proton + Undecaprenyl diphosphate + 1,4-Dihydroxy-2-naphthoate -> CO2 + Diphosphate + 2dmmql11  (cytoplasm)

22. S-adenosylmethione:2-demthylmenaquinone methyltransferase (menaquinone 11)
   S-Adenosyl-L-methionine + 2dmmql11 -> proton + S-Adenosyl-L-homocysteine + Menaquinol 11  (cytoplasm)
   Genes: ubiEmenG
   Note: Included by getModelFromHomology

23. isopentenyl-diphosphate D-isomerase, EC 5.3.3.2
   Isopentenyl diphosphate <-> Dimethylallyl diphosphate  (cytoplasm)
   Genes: PREVCOP_04125
   Note: Included by getModelFromHomology

24. 4-hydroxy-3-methylbut-2-enyl diphosphate reductase (NADP)
   proton + Nicotinamide adenine dinucleotide phosphate - reduced + 1-hydroxy-2-methyl-2-(E)-butenyl 4-diphosphate -> H2O + Nicotinamide adenine dinucleotide phosphate + Dimethylallyl diphosphate  (cytoplasm)
   Genes: ispH
   Note: Included by getModelFromHomology

25. 1-hydroxy-2-methyl-2-(E)-butenyl 4-diphosphate reductase (ipdp), EC 1.17.1.2
   proton + Nicotinamide adenine dinucleotide - reduced + 1-hydroxy-2-methyl-2-(E)-butenyl 4-diphosphate -> H2O + Nicotinamide adenine dinucleotide + Isopentenyl diphosphate  (cytoplasm)
   Genes: ispH
   Note: Included by getModelFromHomology

26. isopentenyl-diphosphateNAD(P)+ oxidoreductase
   proton + Nicotinamide adenine dinucleotide phosphate - reduced + 1-hydroxy-2-methyl-2-(E)-butenyl 4-diphosphate -> H2O + Nicotinamide adenine dinucleotide phosphate + Isopentenyl diphosphate  (cytoplasm)
   Genes: ispH
   Note: Included by getModelFromHomology

27. S-adenosylmethione:2-demthylmenaquinone methyltransferase (menaquinone 8)
   S-Adenosyl-L-methionine + 2-Demethylmenaquinone 8 -> proton + S-Adenosyl-L-homocysteine + Menaquinone 8  (cytoplasm)
   Genes: ubiEmenG
   Note: Included by getModelFromHomology

28. 8-amino-7-oxononanoate synthase, EC 2.3.1.47
   proton + L-Alanine + Pimeloyl-CoA <-> Coenzyme A + CO2 + 8-Amino-7-oxononanoate  (cytoplasm)
   Genes: PREVCOP_06445
   Note: Included by getModelFromHomology

29. adenosylmethionine-8-amino-7-oxononanoate transaminase, EC 2.6.1.62
   8-Amino-7-oxononanoate + S-Adenosyl-L-methionine <-> S-Adenosyl-4-methylthio-2-oxobutanoate + 7,8-Diaminononanoate  (cytoplasm)

30. dethiobiotin synthase, EC 6.3.3.3
   CO2 + ATP(4-) + 7,8-Diaminononanoate -> 3 proton + hydrogenphosphate + ADP + Dethiobiotin  (cytoplasm)

31. Biotin synthase, EC 2.8.1.6
   S-Adenosyl-L-methionine + Dethiobiotin + Sulfur -> proton + Biotin + L-Methionine + 5'-Deoxyadenosine  (cytoplasm)

32. aspartate 1-decarboxylase, EC 4.1.1.11, 4.1.1.15
   proton + L-Aspartate -> CO2 + beta-Alanine  (cytoplasm)
   Genes: panD
   Note: Included by getModelFromHomology

33. pantothenate synthase, EC 6.3.2.1
   ATP(4-) + beta-Alanine + (R)-Pantoate -> proton + AMP + Diphosphate + (R)-Pantothenate  (cytoplasm)
   Genes: panC
   Note: Included by getModelFromHomology

34. L-aspartate oxidase, EC 1.4.3.16, 1.4.3.2
   H2O + L-Aspartate + O2 -> Ammonium + Hydrogen peroxide + Oxaloacetate  (cytoplasm)
   Genes: nadB
   Note: Included by getModelFromHomology

35. L-aspartate oxidase, EC 1.5.99
   Fumarate + L-Aspartate -> proton + Iminoaspartate + Succinate  (cytoplasm)
   Genes: nadB
   Note: Included by getModelFromHomology

36. quinolinate synthase, EC 2.5.1.72
   Dihydroxyacetone phosphate + Iminoaspartate -> 2 H2O + hydrogenphosphate + Quinolinate  (cytoplasm)
   Genes: nadA
   Note: Included by getModelFromHomology

37. L-aspartate oxidase, EC 1.4.3.16
   L-Aspartate + O2 -> proton + Hydrogen peroxide + Iminoaspartate  (cytoplasm)
   Genes: nadB
   Note: Included by getModelFromHomology

38. 3,4-Dihydroxy-2-butanone-4-phosphate synthase, EC 4.1.99.12
   D-Ribulose 5-phosphate -> proton + 3,4-dihydroxy-2-butanone 4-phosphate + Formate  (cytoplasm)
   Genes: ribBribBA
   Note: Included by getModelFromHomology

39. riboflavin synthase, EC 2.5.1.78, 2.5.1.9
   3,4-dihydroxy-2-butanone 4-phosphate + 4-(1-D-Ribitylamino)-5-aminouracil -> 2 H2O + hydrogenphosphate + 6,7-Dimethyl-8-(1-D-ribityl)lumazine  (cytoplasm)
   Genes: ribH
   Note: Included by getModelFromHomology

40. riboflavin synthase, EC 2.5.1.9
   2 6,7-Dimethyl-8-(1-D-ribityl)lumazine -> Riboflavin + 4-(1-D-Ribitylamino)-5-aminouracil  (cytoplasm)
   Genes: ribE
   Note: Included by getModelFromHomology

41. riboflavin kinase, EC 2.7.1.26
   ATP(4-) + Riboflavin -> 2 proton + ADP + FMN  (cytoplasm)
   Genes: ribF
   Note: Included by getModelFromHomology

42. FMN adenylyltransferase, EC 2.7.7.2
   2 proton + ATP(4-) + FMN -> Diphosphate + Flavin adenine dinucleotide oxidized  (cytoplasm)
   Genes: ribF
   Note: Included by getModelFromHomology

43. dihydrofolate synthase, EC 6.3.2.12, 6.3.2.17
   L-Glutamate + ATP(4-) + Dihydropteroate -> proton + hydrogenphosphate + ADP + 7,8-Dihydrofolate  (cytoplasm)
   Genes: folC
   Note: Included by getModelFromHomology

44. Erythrose 4-phosphate dehydrogenase, EC 1.2.1.72
   H2O + Nicotinamide adenine dinucleotide + D-Erythrose 4-phosphate <-> 2 proton + Nicotinamide adenine dinucleotide - reduced + 4-Phospho-D-erythronate  (cytoplasm)
   Genes: unknown gene
   Note: Included by getModelFromHomology

45. GTP cyclohydrolase I, EC 3.5.4.16
   H2O + GTP -> proton + 2-Amino-4-hydroxy-6-(erythro-1,2,3-trihydroxypropyl)dihydropteridine triphosphate + Formate  (cytoplasm)
   Genes: folE
   Note: Included by getModelFromHomology

46. GTP cyclohydrolase II
   3 H2O + GTP -> 2 proton + Diphosphate + Formate + 2,5-Diamino-6-hydroxy-4-(5'-phosphoribosylamino)-pyrimidine  (cytoplasm)
   Genes: ribBribBA
   Note: Included by getModelFromHomology

47. diaminohydroxyphosphoribosylaminopyrimidine deaminase
   H2O + proton + 2,5-Diamino-6-hydroxy-4-(5'-phosphoribosylamino)-pyrimidine -> Ammonium + 5-Amino-6-(5'-phosphoribosylamino)uracil  (cytoplasm)
   Genes: ribD
   Note: Included by getModelFromHomology

48. 5-amino-6-(5-phosphoribosylamino)uracil reductase, EC 1.1.1.193
   proton + Nicotinamide adenine dinucleotide phosphate - reduced + 5-Amino-6-(5'-phosphoribosylamino)uracil -> Nicotinamide adenine dinucleotide phosphate + 5-Amino-6-(5'-phosphoribitylamino)uracil  (cytoplasm)
   Genes: ribD
   Note: Included by getModelFromHomology

49. GTP diphosphokinase, EC 2.7.6.5
   ATP(4-) + GTP -> AMP + Guanosine 3'-diphosphate 5'-triphosphate  (cytoplasm)
   Genes: PREVCOP_04153 or PREVCOP_04153 or PREVCOP_04425
   Note: Included by getModelFromHomology

50. guanosine-5'-triphosphate,3'-diphosphate diphosphatase, EC 3.6.1.11, 3.6.1.40
   H2O + Guanosine 3'-diphosphate 5'-triphosphate -> 2 proton + hydrogenphosphate + Guanosine 3',5'-bis(diphosphate)  (cytoplasm)

51. guanosine-3',5'-bis(diphosphate) 3'-diphosphatase, EC 3.1.7.2
   H2O + Guanosine 3',5'-bis(diphosphate) -> Diphosphate + GDP  (cytoplasm)
   Genes: PREVCOP_04153 or PREVCOP_04425
   Note: Included by getModelFromHomology

52. hydroxymethylpyrimidine kinase (ATP), EC 2.7.1.49
   ATP(4-) + 4-Amino-5-hydroxymethyl-2-methylpyrimidine -> proton + ADP + 4-Amino-2-methyl-5-phosphomethylpyrimidine  (cytoplasm)
   Genes: thiD or PREVCOP_04875
   Note: Included by getModelFromHomology Closed in the default model.

53. phosphomethylpyrimidine kinase, EC 2.7.4.7
   ATP(4-) + 4-Amino-2-methyl-5-phosphomethylpyrimidine -> ADP + 2-Methyl-4-amino-5-hydroxymethylpyrimidine diphosphate  (cytoplasm)
   Genes: thiD or PREVCOP_04875
   Note: Included by getModelFromHomology

54. thiamine-phosphate diphosphorylase, EC 2.5.1.3
   proton + 2-Methyl-4-amino-5-hydroxymethylpyrimidine diphosphate + 4-Methyl-5-(2-phosphoethyl)-thiazole -> Diphosphate + Thiamin monophosphate  (cytoplasm)
   Genes: thiE or PREVCOP_03530 or PREVCOP_06834
   Note: Included by getModelFromHomology

55. isochorismate synthase, EC 5.4.4.2
   chorismate <-> Isochorismate  (cytoplasm)
   Genes: PREVCOP_04502
   Note: Included by getModelFromHomology

56. 2-succinyl-5-enolpyruvyl-6-hydroxy-3-cyclohexene-1-carboxylic-acid synthase
   proton + 2-Oxoglutarate + Isochorismate -> CO2 + 2-Succinyl-5-enolpyruvyl-6-hydroxy-3-cyclohexene-1-carboxylate  (cytoplasm)
   Genes: menD
   Note: Included by getModelFromHomology

57. 2-succinyl-6-hydroxy-2,4-cyclohexadiene-1-carboxylate synthase, EC 4.2.99.20
   2-Succinyl-5-enolpyruvyl-6-hydroxy-3-cyclohexene-1-carboxylate -> pyruvate + 2-Succinyl-6-hydroxy-2,4-cyclohexadiene-1-carboxylate  (cytoplasm)

58. O-succinylbenzoate-CoA synthase, EC 4.2.1.113
   2-Succinyl-6-hydroxy-2,4-cyclohexadiene-1-carboxylate -> H2O + o-Succinylbenzoate  (cytoplasm)
   Genes: PREVCOP_04576
   Note: Included by getModelFromHomology

59. o-succinylbenzoate-CoA ligase, EC 6.2.1.26
   Coenzyme A + ATP(4-) + o-Succinylbenzoate -> AMP + Diphosphate + O-Succinylbenzoyl-CoA  (cytoplasm)
   Genes: PREVCOP_04577
   Note: Included by getModelFromHomology

60. naphthoate synthase, EC 4.1.3.36
   O-Succinylbenzoyl-CoA -> Coenzyme A + 1,4-Dihydroxy-2-naphthoate  (cytoplasm)
   Genes: menB
   Note: Included by getModelFromHomology

61. 1,4-dihydroxy-2-naphthoate octaprenyltransferase (demethylmenaquinone 9)
   proton + 1,4-Dihydroxy-2-naphthoate + all-trans-nonaprenyl diphosphate -> CO2 + Diphosphate + 2dmmql9  (cytoplasm)
   Genes: menA or menA
   Note: Included by getModelFromHomology

62. S-adenosylmethione:2-demthylmenaquinone methyltransferase (menaquinone 9)
   S-Adenosyl-L-methionine + 2dmmql9 -> proton + S-Adenosyl-L-homocysteine + Menaquinol 9  (cytoplasm)
   Genes: ubiEmenG
   Note: Included by getModelFromHomology

63. 1,4-dihydroxy-2-naphthoate octaprenyltransferase (demethylmenaquinone 10)
   proton + 1,4-Dihydroxy-2-naphthoate + all-trans-decaprenyl diphosphate -> CO2 + Diphosphate + 2dmmql10  (cytoplasm)

64. S-adenosylmethione:2-demthylmenaquinone methyltransferase (menaquinone 10)
   S-Adenosyl-L-methionine + 2dmmql10 -> proton + S-Adenosyl-L-homocysteine + Menaquinol 10  (cytoplasm)
   Genes: ubiEmenG
   Note: Included by getModelFromHomology

65. 3-methyl-2-oxobutanoate hydroxymethyltransferase, EC 2.1.2.11
   H2O + 3-Methyl-2-oxobutanoate + 5,10-Methylenetetrahydrofolate -> 5,6,7,8-Tetrahydrofolate + 2-Dehydropantoate  (cytoplasm)
   Genes: panB
   Note: Included by getModelFromHomology

66. 2-dehydropantoate 2-reductase, EC 1.1.1.169
   proton + Nicotinamide adenine dinucleotide phosphate - reduced + 2-Dehydropantoate -> Nicotinamide adenine dinucleotide phosphate + (R)-Pantoate  (cytoplasm)
   Genes: ilvC
   Note: Included by getModelFromHomology

67. NAD diphosphatase, EC 3.6.1.22, 3.6.1.9
   H2O + Nicotinamide adenine dinucleotide -> 2 proton + AMP + NMN  (cytoplasm)
   Genes: nudC or PREVCOP_06528
   Note: Included by getModelFromHomology

68. NAD synthase (nh3), EC 6.3.1.5, 6.3.5.1
   ATP(4-) + Ammonium + Deamino-NAD+ -> proton + Nicotinamide adenine dinucleotide + AMP + Diphosphate  (cytoplasm)
   Genes: nadE
   Note: Included by getModelFromHomology

69. O-Phospho-4-hydroxy-L-threonine:2-oxoglutarate aminotransferase, EC 2.6.1.52
   L-Glutamate + 2-Oxo-3-hydroxy-4-phosphobutanoate <-> 2-Oxoglutarate + O-Phospho-4-hydroxy-L-threonine  (cytoplasm)
   Genes: serC
   Note: Included by getModelFromHomology

70. 4-Hydroxy-L-threonine synthase, EC 4.2.3, 4.2.3.1
   H2O + O-Phospho-4-hydroxy-L-threonine -> 4-Hydroxy-L-threonine + hydrogenphosphate  (cytoplasm)
   Genes: thrC
   Note: Included by getModelFromHomology

71. phosphopantothenate-cysteine ligase, EC 6.3.2.5
   L-Cysteine + CTP + D-4'-Phosphopantothenate -> proton + Diphosphate + CMP + N-((R)-4-Phosphopantothenoyl)-L-cysteine  (cytoplasm)
   Genes: coaBC
   Note: Included by getModelFromHomology

72. phosphopantothenoylcysteine decarboxylase, EC 4.1.1.36
   proton + N-((R)-4-Phosphopantothenoyl)-L-cysteine -> CO2 + Pantetheine 4'-phosphate  (cytoplasm)
   Genes: coaBC
   Note: Included by getModelFromHomology

73. Phosphopantetheine adenylyltransferase (EC 2.7.7.3)
   proton + ATP(4-) + Pantetheine 4'-phosphate <-> Diphosphate + Dephospho-CoA  (cytoplasm)
   Genes: coaD
   Note: Included by getModelFromHomology

74. dephospho-CoA kinase, EC 2.7.1.24
   ATP(4-) + Dephospho-CoA -> proton + Coenzyme A + ADP  (cytoplasm)
   Genes: coaE
   Note: Included by getModelFromHomology

75. phosphopantothenate-cysteine ligase, EC 6.3.2, 6.3.2.5
   ATP(4-) + L-Cysteine + D-4'-Phosphopantothenate -> proton + AMP + Diphosphate + N-((R)-4-Phosphopantothenoyl)-L-cysteine  (cytoplasm)
   Genes: coaBC
   Note: Included by getModelFromHomology

76. acyl-carrier protein synthase, EC 2.7.8.7
   Coenzyme A + apoprotein -> proton + acyl carrier protein + Adenosine 3',5'-bisphosphate  (cytoplasm)

77. aminomethyltransferase
   proton + 5-Formyltetrahydrofolate <-> H2O + 5,10-Methenyltetrahydrofolate  (cytoplasm)

Genes: thrC, PREVCOP_04480, ubiEmenG, PREVCOP_06445, ribD, panD, nadB, ispE, ribBribBA, folC, menA, PREVCOP_06233, PREVCOP_05083, ispH, coaE, ilvC, dxr, PREVCOP_04489, dxs, ribF, folE, PREVCOP_04153, PREVCOP_04425, thiD, PREVCOP_04875, PREVCOP_04502, PREVCOP_04125, ispG, ispF, PREVCOP_05289, ispD, panB, nudC, PREVCOP_06528, nadE, menB, serC, panC, coaBC, coaD, nadA, ribH, ribE, menD, PREVCOP_04577, PREVCOP_04576, thiE, PREVCOP_03530, PREVCOP_06834, uppS